One subsystem of AGORA2 Helicobacter pylori 51, a genome-scale metabolic model of Helicobacter pylori 51, version 2.01: 13 reactions and 8 genes.
Reactions are grouped by the subsystem they have in other AGORA2 strains.

1. Gamma-Coniceine reductase
   gamma-Coniceine + NADPH <-> Coniine + NADP+  (cytoplasm)
   Genes: WP_001169305.1

2. hydroxycinnamoyl-CoA:anthocyanidin 3,5-diglucoside 5-O-glucoside-6-O-hydroxycinnamoyltransferase
   Caffeoyl-CoA + Pelargonidin 3,5-di-beta-D-glucoside <-> CoA + H+ + Pelargonidin 3-glucoside 5-caffeoylglucoside  (cytoplasm)
   Genes: KHP_RS03360

3. hydroxycinnamoyl-CoA:anthocyanidin 3,5-diglucoside 5-O-glucoside-6-O-hydroxycinnamoyltransferase
   Caffeoyl-CoA + Delphinidin 3,5-diglucoside <-> CoA + Delphinidin 3-glucoside 5-caffoyl-glucoside + H+  (cytoplasm)
   Genes: KHP_RS03360

4. hydroxycinnamoyl-CoA:anthocyanidin 3,5-diglucoside 5-O-glucoside-6-O-hydroxycinnamoyltransferase
   4-coumaroyl-CoA(4-) + Pelargonidin 3,5-di-beta-D-glucoside <-> Pelargonidin 3-O-beta-D-glucoside 5-O-(6-coumaroyl-beta-D-glucoside) + CoA  (cytoplasm)
   Genes: KHP_RS03360

5. hydroxycinnamoyl-CoA:anthocyanidin 3,5-diglucoside 5-O-glucoside-6-O-hydroxycinnamoyltransferase
   4-coumaroyl-CoA(4-) + Delphinidin 3,5-diglucoside <-> Delphinidin 3-O-beta-D-glucoside 5-O-(6-coumaroyl-beta-D-glucoside) + CoA  (cytoplasm)
   Genes: KHP_RS03360

6. hydroxycinnamoyl-CoA:anthocyanidin 3,5-diglucoside 5-O-glucoside-6-O-hydroxycinnamoyltransferase
   Caffeoyl-CoA + Cyanin <-> Cyanidin 3-glucoside 5-caffeoylglucoside + CoA + H+  (cytoplasm)
   Genes: KHP_RS03360

7. hydroxycinnamoyl-CoA:anthocyanidin 3,5-diglucoside 5-O-glucoside-6-O-hydroxycinnamoyltransferase
   4-coumaroyl-CoA(4-) + Cyanin <-> Cyanidin 3-O-beta-D-glucoside 5-O-(6-coumaroyl-beta-D-glucoside) + CoA  (cytoplasm)
   Genes: KHP_RS03360

8. Malonyl-CoA:anthranilate N-malonyltransferase
   anthranilate + Malonyl-CoA <-> CoA + N-Malonylanthranilate  (cytoplasm)
   Genes: KHP_RS03625

9. S-adenosyl-L-methionine:16-methoxy-2,3-dihydro-3-hydroxytabersonine N-methyltransferase
   16-Methoxy-2,3-dihydro-3-hydroxytabersonine + S-Adenosyl-L-methionine <-> S-Adenosyl-L-homocysteine + Deacetoxyvindoline + H+  (cytoplasm)
   Genes: KHP_RS02015 or WP_000062653.1

10. S-Adenosyl-L-methionine:5,7,4-trihydroxyflavone 4-O-methyltransferase
   S-Adenosyl-L-methionine + Apigenin <-> Acacetin + S-Adenosyl-L-homocysteine + H+  (cytoplasm)
   Genes: KHP_RS04980

11. (R)-mandelate:NAD+ 2-oxidoreductase
   NAD+ + (R)-Mandelate <-> Benzoylformate + H+ + NADH  (cytoplasm)
   Genes: KHP_RS05765 or WP_000860914.1

12. (R)-(+)-Citronellal:NAD+ Oxidoreductase
   H2O + NAD+ + (R)-(+)-Citronellal <-> Citronellate + 2 H+ + NADH  (cytoplasm)
   Genes: WP_000860914.1 or KHP_RS05765

13. (S)-(-)-Citronellal:NAD+ Oxidoreductase
   H2O + NAD+ + (S)-3,7-Dimethyloct-6-enal <-> Citronellate + 2 H+ + NADH  (cytoplasm)
   Genes: WP_000860914.1 or KHP_RS05765

Subsystem: Flavonoid, isoflavonoid, and polyphenol metabolism